Transport, periplasmatic in Escherichia coli DEC14A (part 5 of 6)
Subsystem of AGORA2 Escherichia coli DEC14A, a genome-scale metabolic model of Escherichia coli DEC14A, version 2.01. It holds 1163 reactions.

- D-Mannitol [extracellular space] <=> D-Mannitol [periplasm]. D-Mannitol diffusion extracellular to periplasm, no gene assigned.
- D-Mannitol [periplasm] + Phosphoenolpyruvate [cytosol] => D-Mannitol 1-phosphate [cytosol] + Pyruvate [cytosol]. mannitol transport via PEP:Pyr PTS, periplasmatic, no gene assigned.
- 3-(n-Morpholino)Propanesulfonic Acid [extracellular space] <=> 3-(n-Morpholino)Propanesulfonic Acid [periplasm]. 3-(n-Morpholino)Propanesulfonic Acid diffusion extracellular to periplasm, no gene assigned.
- ATP [cytosol] + H2O [cytosol] + 3-(n-Morpholino)Propanesulfonic Acid [periplasm] => ADP [cytosol] + H+ [cytosol] + 3-(n-Morpholino)Propanesulfonic Acid [cytosol] + phosphate [cytosol]. MOPS transport via ABC system, periplasmatic, no gene assigned.
- Menaquinone 7 [cytosol] => Menaquinone 7 [periplasm]. Menaquinone 7 secretion, periplasmatic, no gene assigned.
- Menaquinone 7 [extracellular space] <=> Menaquinone 7 [periplasm]. Menaquinone 7 diffusion extracellular to periplasm, no gene assigned.
- Morphine 3-Glucuronide [extracellular space] <=> Morphine 3-Glucuronide [periplasm]. Morphine 3-Glucuronide diffusion extracellular to periplasm, no gene assigned.
- H+ [periplasm] + Morphine 3-Glucuronide [periplasm] => H+ [cytosol] + Morphine 3-Glucuronide [cytosol]. Glucuronate transport in via proton symport Morphine 3-Glucuronide, periplasmatic, no gene assigned.
- Morphine 6-Glucuronide [extracellular space] <=> Morphine 6-Glucuronide [periplasm]. Morphine 6-Glucuronide diffusion extracellular to periplasm, no gene assigned.
- H+ [periplasm] + Morphine 6-Glucuronide [periplasm] => H+ [cytosol] + Morphine 6-Glucuronide [cytosol]. Glucuronate transport in via proton symport Morphine 6-Glucuronide, periplasmatic, no gene assigned.
- Morphine [cytosol] => Morphine [periplasm]. beta-glucuronidase reaction product export Morphine, periplasmatic, no gene assigned.
- Morphine [extracellular space] <=> Morphine [periplasm]. Morphine diffusion extracellular to periplasm, no gene assigned.
- methanesulfonate [extracellular space] <=> methanesulfonate [periplasm]. methanesulfonate diffusion extracellular to periplasm, no gene assigned.
- ATP [cytosol] + H2O [cytosol] + methanesulfonate [periplasm] => ADP [cytosol] + H+ [cytosol] + methanesulfonate [cytosol] + phosphate [cytosol]. methanesulfonate transport via ABC system (periplasm), periplasmatic, no gene assigned.
- 5-Methyltetrahydrofolate [cytosol] => 5-Methyltetrahydrofolate [periplasm]. Transport of Thf, Extracellular , periplasmatic, no gene assigned.
- Metronidazole Beta-D-Glucuronide [extracellular space] <=> Metronidazole Beta-D-Glucuronide [periplasm]. Metronidazole Beta-D-Glucuronide diffusion extracellular to periplasm, no gene assigned.
- H+ [periplasm] + Metronidazole Beta-D-Glucuronide [periplasm] => H+ [cytosol] + Metronidazole Beta-D-Glucuronide [cytosol]. Glucuronate transport in via proton symport Metronidazole Beta-D-Glucuronide, periplasmatic, no gene assigned.
- Metronidazole [cytosol] => Metronidazole [periplasm]. beta-glucuronidase reaction product export Metronidazole, periplasmatic, no gene assigned.
- Metronidazole [extracellular space] <=> Metronidazole [periplasm]. Metronidazole diffusion extracellular to periplasm, no gene assigned.
- Sodium [extracellular space] <=> Sodium [periplasm]. Sodium diffusion extracellular to periplasm, no gene assigned.
- H+ [cytosol] + Nicotinate [cytosol] <=> H+ [periplasm] + Nicotinate [periplasm]. Nicotinic acid transport by proton symport reversible, periplasmatic, no gene assigned.
- Nicotinate [extracellular space] <=> Nicotinate [periplasm]. Nicotinate diffusion extracellular to periplasm, no gene assigned.
- H+ [periplasm] + Sodium [cytosol] <=> H+ [cytosol] + Sodium [periplasm]. Sodium Proton Antiporter (H:Na Is 1:1), periplasmatic, no gene assigned.
- H+ [cytosol] + Nicotinamide [cytosol] <=> H+ [periplasm] + Nicotinamide [periplasm]. Nicotinamide transport by proton symport reversible, periplasmatic, no gene assigned.
- Nicotinamide [extracellular space] <=> Nicotinamide [periplasm]. Nicotinamide diffusion extracellular to periplasm, no gene assigned.
- Nitrosochloramphenicol [extracellular space] <=> Nitrosochloramphenicol [periplasm]. Nitrosochloramphenicol diffusion extracellular to periplasm, no gene assigned.
- Ammonium [periplasm] <=> Ammonium [cytosol]. Transport of Ammonium ion, periplasmatic, no gene assigned.
- Ammonium [extracellular space] <=> Ammonium [periplasm]. Ammonium diffusion extracellular to periplasm, no gene assigned.
- NMN [extracellular space] <=> NMN [periplasm]. NMN diffusion extracellular to periplasm, no gene assigned.
- NMN [periplasm] => NMN [cytosol]. NMN permease, periplasmatic, no gene assigned.
- Nitrite [extracellular space] <=> Nitrite [periplasm]. Nitrite diffusion extracellular to periplasm, no gene assigned.
- H+ [periplasm] + Nitrite [periplasm] <=> H+ [cytosol] + Nitrite [cytosol]. nitrite transport in via proton symport, reversible, periplasmatic, no gene assigned.
- Nitrite [cytosol] + Nitrate [periplasm] => Nitrite [periplasm] + Nitrate [cytosol]. nitrate transport in via nitrite antiport, periplasmatic, no gene assigned.
- Nitrate [extracellular space] <=> Nitrate [periplasm]. Nitrate diffusion extracellular to periplasm, no gene assigned.
- ATP [cytosol] + H2O [cytosol] + Nitrate [periplasm] => ADP [cytosol] + H+ [cytosol] + Nitrate [cytosol] + phosphate [cytosol]. nitrate transport via ABC system, periplasmatic (EC 3.6.3.26), no gene assigned.
- H+ [periplasm] + Nitrate [periplasm] => H+ [cytosol] + Nitrate [cytosol]. nitrate transport in via proton symport, periplasmatic, no gene assigned.
- Nisoldipine (M5) Glucuronide [extracellular space] <=> Nisoldipine (M5) Glucuronide [periplasm]. Nisoldipine (M5) Glucuronide diffusion extracellular to periplasm, no gene assigned.
- H+ [periplasm] + Nisoldipine (M5) Glucuronide [periplasm] => H+ [cytosol] + Nisoldipine (M5) Glucuronide [cytosol]. Glucuronate transport in via proton symport Nisoldipine (M5) Glucuronide, periplasmatic, no gene assigned.
- Nisoldipine (M5) [cytosol] => Nisoldipine (M5) [periplasm]. beta-glucuronidase reaction product export Nisoldipine (M5), periplasmatic, no gene assigned.
- Nisoldipine (M5) [extracellular space] <=> Nisoldipine (M5) [periplasm]. Nisoldipine (M5) diffusion extracellular to periplasm, no gene assigned.
- Norverapamil Glucuronide [extracellular space] <=> Norverapamil Glucuronide [periplasm]. Norverapamil Glucuronide diffusion extracellular to periplasm, no gene assigned.
- H+ [periplasm] + Norverapamil Glucuronide [periplasm] => H+ [cytosol] + Norverapamil Glucuronide [cytosol]. Glucuronate transport in via proton symport Norverapamil Glucuronide, periplasmatic, no gene assigned.
- Norverapamil [extracellular space] <=> Norverapamil [periplasm]. Norverapamil diffusion extracellular to periplasm, no gene assigned.
- Nitrazepam, Benzalin, Neozepam [extracellular space] <=> Nitrazepam, Benzalin, Neozepam [periplasm]. Nitrazepam, Benzalin, Neozepam diffusion extracellular to periplasm, no gene assigned.
- N-Hydroxylated Phenacetin Glucuronide [extracellular space] <=> N-Hydroxylated Phenacetin Glucuronide [periplasm]. N-Hydroxylated Phenacetin Glucuronide diffusion extracellular to periplasm, no gene assigned.
- N-Hydroxylated Phenacetin Glucuronide [periplasm] + H+ [periplasm] => N-Hydroxylated Phenacetin Glucuronide [cytosol] + H+ [cytosol]. Glucuronate transport in via proton symport N-Hydroxylated Phenacetin Glucuronide, periplasmatic, no gene assigned.
- N-Hydroxylated Phenacetin [cytosol] => N-Hydroxylated Phenacetin [periplasm]. beta-glucuronidase reaction product export N-Hydroxylated Phenacetin, periplasmatic, no gene assigned.
- N-Hydroxylated Phenacetin [extracellular space] <=> N-Hydroxylated Phenacetin [periplasm]. N-Hydroxylated Phenacetin diffusion extracellular to periplasm, no gene assigned.
- O2 [periplasm] => O2 [cytosol]. O2 transport in via diffusion, periplasmatic, no gene assigned.
- O2 [extracellular space] <=> O2 [periplasm]. O2 diffusion extracellular to periplasm, no gene assigned.
- octadecanoate (n-C18:0) [extracellular space] <=> octadecanoate (n-C18:0) [periplasm]. octadecanoate (n-C18:0) diffusion extracellular to periplasm, no gene assigned.
- H+ [periplasm] + octadecanoate (n-C18:0) [periplasm] => H+ [cytosol] + octadecanoate (n-C18:0) [cytosol]. Octadecanoate transport via proton symport, periplasmatic, no gene assigned.
- O-Desmethylepigalantamine Glucuronide [extracellular space] <=> O-Desmethylepigalantamine Glucuronide [periplasm]. O-Desmethylepigalantamine Glucuronide diffusion extracellular to periplasm, no gene assigned.
- H+ [periplasm] + O-Desmethylepigalantamine Glucuronide [periplasm] => H+ [cytosol] + O-Desmethylepigalantamine Glucuronide [cytosol]. Glucuronate transport in via proton symport O-Desmethylepigalantamine Glucuronide, periplasmatic, no gene assigned.
- O-Desmethylepigalantamine [cytosol] => O-Desmethylepigalantamine [periplasm]. beta-glucuronidase reaction product export O-Desmethylepigalantamine, periplasmatic, no gene assigned.
- O-Desmethylepigalantamine [extracellular space] <=> O-Desmethylepigalantamine [periplasm]. O-Desmethylepigalantamine diffusion extracellular to periplasm, no gene assigned.
- O-Desmethylgalantamine Glucuronide [extracellular space] <=> O-Desmethylgalantamine Glucuronide [periplasm]. O-Desmethylgalantamine Glucuronide diffusion extracellular to periplasm, no gene assigned.
- H+ [periplasm] + O-Desmethylgalantamine Glucuronide [periplasm] => H+ [cytosol] + O-Desmethylgalantamine Glucuronide [cytosol]. Glucuronate transport in via proton symport O-Desmethylgalantamine Glucuronide, periplasmatic, no gene assigned.
- O-Desmethylgalantamine [cytosol] => O-Desmethylgalantamine [periplasm]. beta-glucuronidase reaction product export O-Desmethylgalantamine, periplasmatic, no gene assigned.
- O-Desmethylgalantamine [extracellular space] <=> O-Desmethylgalantamine [periplasm]. O-Desmethylgalantamine diffusion extracellular to periplasm, no gene assigned.
- Etravarine Monohydroxylated Glucuronide (M7) [extracellular space] <=> Etravarine Monohydroxylated Glucuronide (M7) [periplasm]. Etravarine Monohydroxylated Glucuronide (M7) diffusion extracellular to periplasm, no gene assigned.
- H+ [periplasm] + Etravarine Monohydroxylated Glucuronide (M7) [periplasm] => H+ [cytosol] + Etravarine Monohydroxylated Glucuronide (M7) [cytosol]. Glucuronate transport in via proton symport Etravarine Monohydroxylated Glucuronide (M7), periplasmatic, no gene assigned.
- Etravarine Monohydroxylated (M1, M2, M3) [cytosol] => Etravarine Monohydroxylated (M1, M2, M3) [periplasm]. beta-glucuronidase reaction product export Etravarine Monohydroxylated (M1  M2  M3), periplasmatic, no gene assigned.
- Etravarine Monohydroxylated (M1, M2, M3) [extracellular space] <=> Etravarine Monohydroxylated (M1, M2, M3) [periplasm]. Etravarine Monohydroxylated (M1, M2, M3) diffusion extracellular to periplasm, no gene assigned.
- Phenobarbital O-Glucuronide [extracellular space] <=> Phenobarbital O-Glucuronide [periplasm]. Phenobarbital O-Glucuronide diffusion extracellular to periplasm, no gene assigned.
- H+ [periplasm] + Phenobarbital O-Glucuronide [periplasm] => H+ [cytosol] + Phenobarbital O-Glucuronide [cytosol]. Glucuronate transport in via proton symport Phenobarbital O-Glucuronide, periplasmatic, no gene assigned.
- P-Hydroxyphenobarbital [cytosol] => P-Hydroxyphenobarbital [periplasm]. beta-glucuronidase reaction product export P-Hydroxyphenobarbital, periplasmatic, no gene assigned.
- P-Hydroxyphenobarbital [extracellular space] <=> P-Hydroxyphenobarbital [periplasm]. P-Hydroxyphenobarbital diffusion extracellular to periplasm, no gene assigned.
- oxalate(2-) [cytosol] => oxalate(2-) [periplasm]. Oxalate secretion by diffusion, periplasmatic, no gene assigned.
- oxalate(2-) [extracellular space] <=> oxalate(2-) [periplasm]. oxalate(2-) diffusion extracellular to periplasm, no gene assigned.
- phenylacetate [extracellular space] <=> phenylacetate [periplasm]. phenylacetate diffusion extracellular to periplasm, no gene assigned.
- H+ [periplasm] + phenylacetate [periplasm] <=> H+ [cytosol] + phenylacetate [cytosol]. phenylacetate transport in via proton symporter, periplasmatic, no gene assigned.
- Lead [extracellular space] <=> Lead [periplasm]. Lead diffusion extracellular to periplasm, no gene assigned.
- ATP [cytosol] + H2O [cytosol] + Lead [cytosol] => ADP [cytosol] + H+ [cytosol] + Lead [periplasm] + phosphate [cytosol]. Lead (Pb+2) ABC transporter, periplasmatic, no gene assigned.
- p-Cresol [extracellular space] <=> p-Cresol [periplasm]. p-Cresol diffusion extracellular to periplasm, no gene assigned.
- H+ [periplasm] + p-Cresol [periplasm] <=> H+ [cytosol] + p-Cresol [cytosol]. p-cresol transport via proton symport, periplasmatic, no gene assigned.
- Protoheme [extracellular space] <=> Protoheme [periplasm]. Protoheme diffusion extracellular to periplasm, no gene assigned.
- ATP [cytosol] + H2O [cytosol] + Protoheme [periplasm] => ADP [cytosol] + H+ [cytosol] + Protoheme [cytosol] + phosphate [cytosol]. Heme transport via ABC system, periplasmatic, no gene assigned.
- L-phenylalanine [extracellular space] <=> L-phenylalanine [periplasm]. L-phenylalanine diffusion extracellular to periplasm, no gene assigned.
- H+ [periplasm] + L-phenylalanine [periplasm] => H+ [cytosol] + L-phenylalanine [cytosol]. L-phenylalanine transport via proton symport, periplasmatic, no gene assigned.
- L-phenylalanine [periplasm] <=> L-phenylalanine [cytosol]. Transport of L-Phenylalanine  via Diffusion, periplasmatic, no gene assigned.
- 3-(3-Hydroxyphenyl)Propionate Glucuronide [extracellular space] <=> 3-(3-Hydroxyphenyl)Propionate Glucuronide [periplasm]. 3-(3-Hydroxyphenyl)Propionate Glucuronide diffusion extracellular to periplasm, no gene assigned.
- H+ [periplasm] + 3-(3-Hydroxyphenyl)Propionate Glucuronide [periplasm] => H+ [cytosol] + 3-(3-Hydroxyphenyl)Propionate Glucuronide [cytosol]. Glucuronate transport in via proton symport 3-(3-Hydroxyphenyl)Propionate Glucuronide, periplasmatic, no gene assigned.
- p-hydroxyphenylpropionic acid [cytosol] => p-hydroxyphenylpropionic acid [periplasm]. beta-glucuronidase reaction product export 3-(3-hydroxyphenyl)propionate, periplasmatic, no gene assigned.
- p-hydroxyphenylpropionic acid [extracellular space] <=> p-hydroxyphenylpropionic acid [periplasm]. p-hydroxyphenylpropionic acid diffusion extracellular to periplasm, no gene assigned.
- Phenacetin Glucuronide [extracellular space] <=> Phenacetin Glucuronide [periplasm]. Phenacetin Glucuronide diffusion extracellular to periplasm, no gene assigned.
- H+ [periplasm] + Phenacetin Glucuronide [periplasm] => H+ [cytosol] + Phenacetin Glucuronide [cytosol]. Glucuronate transport in via proton symport Phenacetin Glucuronide, periplasmatic, no gene assigned.
- Pimelate [extracellular space] <=> Pimelate [periplasm]. Pimelate diffusion extracellular to periplasm, no gene assigned.
- Pimelate [periplasm] <=> Pimelate [cytosol]. pimelate transport via diffusion, reversible, periplasmatic, no gene assigned.
- ATP [cytosol] + H2O [cytosol] + phosphate [periplasm] => ADP [cytosol] + H+ [cytosol] + 2 phosphate [cytosol]. phosphate transport via ABC system, periplasmatic, no gene assigned.
- H+ [periplasm] + phosphate [periplasm] => H+ [cytosol] + phosphate [cytosol]. PIt6b irreversible, periplasmatic, no gene assigned.
- 3 Sodium [periplasm] + phosphate [periplasm] => 3 Sodium [cytosol] + phosphate [cytosol]. PIt7ir, periplasmatic, no gene assigned.
- phosphate [extracellular space] <=> phosphate [periplasm]. hydrogenphosphate diffusion extracellular to periplasm, no gene assigned.
- (R)-Pantothenate [extracellular space] <=> (R)-Pantothenate [periplasm]. (R)-Pantothenate diffusion extracellular to periplasm, no gene assigned.
- Sodium [periplasm] + (R)-Pantothenate [periplasm] => Sodium [cytosol] + (R)-Pantothenate [cytosol]. Pantothenate sodium symporter, periplasmatic, no gene assigned.
- H+ [cytosol] + Propionate [cytosol] <=> H+ [periplasm] + Propionate [periplasm]. Propionate transport via proton symport reversible, periplasmatic, no gene assigned.
- Propionate [extracellular space] <=> Propionate [periplasm]. propionate diffusion extracellular to periplasm, no gene assigned.
- Diphosphate [cytosol] => Diphosphate [periplasm]. Diphosphate exporter, periplasmatic, no gene assigned.
- Diphosphate [extracellular space] <=> Diphosphate [periplasm]. Diphosphate diffusion extracellular to periplasm, no gene assigned.
- Phenylpropanoate [extracellular space] <=> Phenylpropanoate [periplasm]. Phenylpropanoate diffusion extracellular to periplasm, no gene assigned.
- H+ [periplasm] + Phenylpropanoate [periplasm] <=> H+ [cytosol] + Phenylpropanoate [cytosol]. 3-phenylpropionate transport via proton symport, reversible, periplasmatic, no gene assigned.
- Probenecid Acyl Beta-D-Glucuronide [extracellular space] <=> Probenecid Acyl Beta-D-Glucuronide [periplasm]. Probenecid Acyl Beta-D-Glucuronide diffusion extracellular to periplasm, no gene assigned.
- H+ [periplasm] + Probenecid Acyl Beta-D-Glucuronide [periplasm] => H+ [cytosol] + Probenecid Acyl Beta-D-Glucuronide [cytosol]. Glucuronate transport in via proton symport Probenecid Acyl Beta-D-Glucuronide, periplasmatic, no gene assigned.
- Probenecid [cytosol] => Probenecid [periplasm]. beta-glucuronidase reaction product export Probenecid, periplasmatic, no gene assigned.
- Probenecid [extracellular space] <=> Probenecid [periplasm]. Probenecid diffusion extracellular to periplasm, no gene assigned.
- Prontosil Glucuronide [extracellular space] <=> Prontosil Glucuronide [periplasm]. Prontosil Glucuronide diffusion extracellular to periplasm, no gene assigned.
- H+ [periplasm] + Prontosil Glucuronide [periplasm] => H+ [cytosol] + Prontosil Glucuronide [cytosol]. Glucuronate transport in via proton symport Prontosil Glucuronide, periplasmatic, no gene assigned.
- Prontosil [cytosol] => Prontosil [periplasm]. beta-glucuronidase reaction product export Prontosil, periplasmatic, no gene assigned.
- Prontosil [extracellular space] <=> Prontosil [periplasm]. Prontosil diffusion extracellular to periplasm, no gene assigned.
- Propranolol Glucuronide [extracellular space] <=> Propranolol Glucuronide [periplasm]. Propranolol Glucuronide diffusion extracellular to periplasm, no gene assigned.
- H+ [periplasm] + Propranolol Glucuronide [periplasm] => H+ [cytosol] + Propranolol Glucuronide [cytosol]. Glucuronate transport in via proton symport Propranolol Glucuronide, periplasmatic, no gene assigned.
- Propranolol [cytosol] => Propranolol [periplasm]. beta-glucuronidase reaction product export Propranolol, periplasmatic, no gene assigned.
- Propranolol [extracellular space] <=> Propranolol [periplasm]. Propranolol diffusion extracellular to periplasm, no gene assigned.
- L-proline [extracellular space] <=> L-proline [periplasm]. L-proline diffusion extracellular to periplasm, no gene assigned.
- L-proline [periplasm] <=> L-proline [cytosol]. Transport of Proline via Pat4, periplasmatic, no gene assigned.
- ATP [cytosol] + H2O [cytosol] + L-proline [periplasm] => ADP [cytosol] + H+ [cytosol] + phosphate [cytosol] + L-proline [cytosol]. L-proline transport via ABC system, periplasmatic, no gene assigned.
- H+ [periplasm] + L-proline [periplasm] => H+ [cytosol] + L-proline [cytosol]. L proline transport in via proton symport, periplasmatic, no gene assigned.
- Sodium [periplasm] + L-proline [periplasm] => Sodium [cytosol] + L-proline [cytosol]. Na+/Proline-L Symporter, periplasmatic, no gene assigned.
- Paroxetine Mii Glucuronide [extracellular space] <=> Paroxetine Mii Glucuronide [periplasm]. Paroxetine Mii Glucuronide diffusion extracellular to periplasm, no gene assigned.
- H+ [periplasm] + Paroxetine Mii Glucuronide [periplasm] => H+ [cytosol] + Paroxetine Mii Glucuronide [cytosol]. Glucuronate transport in via proton symport Paroxetine Mii Glucuronide, periplasmatic, no gene assigned.
- Paroxetine Mii [cytosol] => Paroxetine Mii [periplasm]. beta-glucuronidase reaction product export Paroxetine Mii, periplasmatic, no gene assigned.
- Paroxetine Mii [extracellular space] <=> Paroxetine Mii [periplasm]. Paroxetine Mii diffusion extracellular to periplasm, no gene assigned.
- Paroxetine Mi Glucuronide [extracellular space] <=> Paroxetine Mi Glucuronide [periplasm]. Paroxetine Mi Glucuronide diffusion extracellular to periplasm, no gene assigned.
- H+ [periplasm] + Paroxetine Mi Glucuronide [periplasm] => H+ [cytosol] + Paroxetine Mi Glucuronide [cytosol]. Glucuronate transport in via proton symport Paroxetine Mi Glucuronide, periplasmatic, no gene assigned.
- Paroxetine Mi [cytosol] => Paroxetine Mi [periplasm]. beta-glucuronidase reaction product export Paroxetine Mi, periplasmatic, no gene assigned.
- Paroxetine Mi [extracellular space] <=> Paroxetine Mi [periplasm]. Paroxetine Mi diffusion extracellular to periplasm, no gene assigned.
- pitavastatin-glucuronide [extracellular space] <=> pitavastatin-glucuronide [periplasm]. pitavastatin-glucuronide diffusion extracellular to periplasm, no gene assigned.
- H+ [periplasm] + pitavastatin-glucuronide [periplasm] => H+ [cytosol] + pitavastatin-glucuronide [cytosol]. Glucuronate transport in via proton symport pitavastatin-glucuronide, periplasmatic, no gene assigned.
- pitavastatin [cytosol] => pitavastatin [periplasm]. beta-glucuronidase reaction product export pitavastatin, periplasmatic, no gene assigned.
- pitavastatin [extracellular space] <=> pitavastatin [periplasm]. pitavastatin diffusion extracellular to periplasm, no gene assigned.
- pravastatin glucuronide [extracellular space] <=> pravastatin glucuronide [periplasm]. pravastatin glucuronide diffusion extracellular to periplasm, no gene assigned.
- H+ [periplasm] + pravastatin glucuronide [periplasm] => H+ [cytosol] + pravastatin glucuronide [cytosol]. Glucuronate transport in via proton symport pravastatin glucuronide, periplasmatic, no gene assigned.
- pravastatin [cytosol] => pravastatin [periplasm]. beta-glucuronidase reaction product export pravastatin, periplasmatic, no gene assigned.
- pravastatin [extracellular space] <=> pravastatin [periplasm]. pravastatin diffusion extracellular to periplasm, no gene assigned.
- Pyridoxamine [extracellular space] <=> Pyridoxamine [periplasm]. Pyridoxamine diffusion extracellular to periplasm, no gene assigned.
- ATP [cytosol] + H2O [cytosol] + Pyridoxamine [periplasm] => ADP [cytosol] + H+ [cytosol] + phosphate [cytosol] + Pyridoxamine [cytosol]. Pyridoxamine transport via ECF transporter, periplasmatic, no gene assigned.
- Pyridoxine [extracellular space] <=> Pyridoxine [periplasm]. Pyridoxine diffusion extracellular to periplasm, no gene assigned.
- ATP [cytosol] + H2O [cytosol] + Pyridoxine [periplasm] => ADP [cytosol] + H+ [cytosol] + phosphate [cytosol] + Pyridoxine [cytosol]. Pyridoxine transport via ECF transporter, periplasmatic, no gene assigned.
- Pyridoxal [extracellular space] <=> Pyridoxal [periplasm]. Pyridoxal diffusion extracellular to periplasm, no gene assigned.
- ATP [cytosol] + H2O [cytosol] + Pyridoxal [periplasm] => ADP [cytosol] + H+ [cytosol] + phosphate [cytosol] + Pyridoxal [cytosol]. Pyridoxal transport via ECF transporter, periplasmatic, no gene assigned.
- Lactam N-Glucuronide Of R406 [extracellular space] <=> Lactam N-Glucuronide Of R406 [periplasm]. Lactam N-Glucuronide Of R406 diffusion extracellular to periplasm, no gene assigned.
- H+ [periplasm] + Lactam N-Glucuronide Of R406 [periplasm] => H+ [cytosol] + Lactam N-Glucuronide Of R406 [cytosol]. Glucuronate transport in via proton symport Lactam N-Glucuronide Of R406, periplasmatic, no gene assigned.
- R406 [cytosol] => R406 [periplasm]. beta-glucuronidase reaction product export R406, periplasmatic, no gene assigned.
- R406 [extracellular space] <=> R406 [periplasm]. R406 diffusion extracellular to periplasm, no gene assigned.
- Glucuronide R529 [extracellular space] <=> Glucuronide R529 [periplasm]. Glucuronide R529 diffusion extracellular to periplasm, no gene assigned.
- H+ [periplasm] + Glucuronide R529 [periplasm] => H+ [cytosol] + Glucuronide R529 [cytosol]. Glucuronate transport in via proton symport Glucuronide R529, periplasmatic, no gene assigned.
- R529 [cytosol] => R529 [periplasm]. beta-glucuronidase reaction product export R529, periplasmatic, no gene assigned.
- R529 [extracellular space] <=> R529 [periplasm]. R529 diffusion extracellular to periplasm, no gene assigned.
- R788 (Fostamatinib) [extracellular space] <=> R788 (Fostamatinib) [periplasm]. R788 (Fostamatinib) diffusion extracellular to periplasm, no gene assigned.
- regorafenib-N-ß-glucuronide [extracellular space] <=> regorafenib-N-ß-glucuronide [periplasm]. regorafenib-N-?î?Ö-glucuronide diffusion extracellular to periplasm, no gene assigned.
- H+ [periplasm] + regorafenib-N-ß-glucuronide [periplasm] => H+ [cytosol] + regorafenib-N-ß-glucuronide [cytosol]. Glucuronate transport in via proton symport regorafenib-glucuronide, periplasmatic, no gene assigned.
- Regorafenib [cytosol] => Regorafenib [periplasm]. beta-glucuronidase reaction product export regorafenib, periplasmatic, no gene assigned.
- Regorafenib [extracellular space] <=> Regorafenib [periplasm]. Regorafenib diffusion extracellular to periplasm, no gene assigned.
- Repaglinide Acyl-Beta-D-Glucuronide [extracellular space] <=> Repaglinide Acyl-Beta-D-Glucuronide [periplasm]. Repaglinide Acyl-Beta-D-Glucuronide diffusion extracellular to periplasm, no gene assigned.
- H+ [periplasm] + Repaglinide Acyl-Beta-D-Glucuronide [periplasm] => H+ [cytosol] + Repaglinide Acyl-Beta-D-Glucuronide [cytosol]. Glucuronate transport in via proton symport Repaglinide Acyl-Beta-D-Glucuronide, periplasmatic, no gene assigned.
- Repaglinide [cytosol] => Repaglinide [periplasm]. beta-glucuronidase reaction product export Repaglinide, periplasmatic, no gene assigned.
- Repaglinide [extracellular space] <=> Repaglinide [periplasm]. Repaglinide diffusion extracellular to periplasm, no gene assigned.
- Riboflavin [extracellular space] <=> Riboflavin [periplasm]. Riboflavin diffusion extracellular to periplasm, no gene assigned.
- H+ [periplasm] + Riboflavin [periplasm] <=> H+ [cytosol] + Riboflavin [cytosol]. riboflavin transport in via proton symport reversible, periplasmatic, no gene assigned.
- D-ribose [extracellular space] <=> D-ribose [periplasm]. D-ribose diffusion extracellular to periplasm, no gene assigned.
- ATP [cytosol] + H2O [cytosol] + D-ribose [periplasm] => ADP [cytosol] + H+ [cytosol] + phosphate [cytosol] + D-ribose [cytosol]. D-ribose transport via ABC system, periplasmatic (EC 3.6.3.17), no gene assigned.
- ATP [cytosol] + H2O [cytosol] + D-ribose [cytosol] => ADP [cytosol] + H+ [cytosol] + phosphate [cytosol] + D-ribose [periplasm]. D-ribose transport out via ABC system, periplasmatic, no gene assigned.
- L-Rhamnose [extracellular space] <=> L-Rhamnose [periplasm]. L-Rhamnose diffusion extracellular to periplasm, no gene assigned.
- H+ [periplasm] + L-Rhamnose [periplasm] <=> H+ [cytosol] + L-Rhamnose [cytosol]. L-rhamnose transport via proton symport, periplasmatic, no gene assigned.
- SKF 104557 Carbamyl Glucuronide [extracellular space] <=> SKF 104557 Carbamyl Glucuronide [periplasm]. SKF 104557 Carbamyl Glucuronide diffusion extracellular to periplasm, no gene assigned.
- H+ [periplasm] + SKF 104557 Carbamyl Glucuronide [periplasm] => H+ [cytosol] + SKF 104557 Carbamyl Glucuronide [cytosol]. Glucuronate transport in via proton symport SKF 104557 Carbamyl Glucuronide, periplasmatic, no gene assigned.
- SKF 104557 (N-Despropyl Ropinirole) [cytosol] => SKF 104557 (N-Despropyl Ropinirole) [periplasm]. beta-glucuronidase reaction product export SKF 104557  (N-Despropyl Ropinirole), periplasmatic, no gene assigned.
- SKF 104557 (N-Despropyl Ropinirole) [extracellular space] <=> SKF 104557 (N-Despropyl Ropinirole) [periplasm]. SKF 104557  (N-Despropyl Ropinirole) diffusion extracellular to periplasm, no gene assigned.
- SKF 96990 Glucuronide [extracellular space] <=> SKF 96990 Glucuronide [periplasm]. SKF 96990 Glucuronide diffusion extracellular to periplasm, no gene assigned.
- H+ [periplasm] + SKF 96990 Glucuronide [periplasm] => H+ [cytosol] + SKF 96990 Glucuronide [cytosol]. Glucuronate transport in via proton symport SKF 96990 Glucuronide, periplasmatic, no gene assigned.
- SKF 96990 [cytosol] => SKF 96990 [periplasm]. beta-glucuronidase reaction product export SKF 96990, periplasmatic, no gene assigned.
- SKF 96990 [extracellular space] <=> SKF 96990 [periplasm]. SKF 96990 diffusion extracellular to periplasm, no gene assigned.
- SKF 89124 Glucuronide [extracellular space] <=> SKF 89124 Glucuronide [periplasm]. SKF 89124 Glucuronide diffusion extracellular to periplasm, no gene assigned.
- H+ [periplasm] + SKF 89124 Glucuronide [periplasm] => H+ [cytosol] + SKF 89124 Glucuronide [cytosol]. Glucuronate transport in via proton symport SKF 89124 Glucuronide, periplasmatic, no gene assigned.
- Hydroxy Ropinirole [cytosol] => Hydroxy Ropinirole [periplasm]. beta-glucuronidase reaction product export Hydroxy Ropinirole, periplasmatic, no gene assigned.
- Hydroxy Ropinirole [extracellular space] <=> Hydroxy Ropinirole [periplasm]. Hydroxy Ropinirole diffusion extracellular to periplasm, no gene assigned.
- rosuvastatin-glucuronide [extracellular space] <=> rosuvastatin-glucuronide [periplasm]. rosuvastatin-glucuronide diffusion extracellular to periplasm, no gene assigned.
- H+ [periplasm] + rosuvastatin-glucuronide [periplasm] => H+ [cytosol] + rosuvastatin-glucuronide [cytosol]. Glucuronate transport in via proton symport rosuvastatin-glucuronide, periplasmatic, no gene assigned.
- rosuvastatin [cytosol] => rosuvastatin [periplasm]. beta-glucuronidase reaction product export rosuvastatin, periplasmatic, no gene assigned.
- rosuvastatin [extracellular space] <=> rosuvastatin [periplasm]. rosuvastatin diffusion extracellular to periplasm, no gene assigned.
- R-6-Hydroxywarfarin Glucuronate [extracellular space] <=> R-6-Hydroxywarfarin Glucuronate [periplasm]. R-6-Hydroxywarfarin Glucuronate diffusion extracellular to periplasm, no gene assigned.
- R-6-Hydroxywarfarin Glucuronate [periplasm] + H+ [periplasm] => R-6-Hydroxywarfarin Glucuronate [cytosol] + H+ [cytosol]. Glucuronate transport in via proton symport R-6-Hydroxywarfarin Glucuronate, periplasmatic, no gene assigned.
- R-6-Hydroxywarfarin [cytosol] => R-6-Hydroxywarfarin [periplasm]. beta-glucuronidase reaction product export R-6-Hydroxywarfarin, periplasmatic, no gene assigned.
- R-6-Hydroxywarfarin [extracellular space] <=> R-6-Hydroxywarfarin [periplasm]. R-6-Hydroxywarfarin diffusion extracellular to periplasm, no gene assigned.
- R-7-Hydroxy Warfarin Glucuronate [extracellular space] <=> R-7-Hydroxy Warfarin Glucuronate [periplasm]. R-7-Hydroxy Warfarin Glucuronate diffusion extracellular to periplasm, no gene assigned.
- R-7-Hydroxy Warfarin Glucuronate [periplasm] + H+ [periplasm] => R-7-Hydroxy Warfarin Glucuronate [cytosol] + H+ [cytosol]. Glucuronate transport in via proton symport R-7-Hydroxy Warfarin Glucuronate, periplasmatic, no gene assigned.
- R-7-Hydroxywarfarin [cytosol] => R-7-Hydroxywarfarin [periplasm]. beta-glucuronidase reaction product export R-7-Hydroxywarfarin, periplasmatic, no gene assigned.
- R-7-Hydroxywarfarin [extracellular space] <=> R-7-Hydroxywarfarin [periplasm]. R-7-Hydroxywarfarin diffusion extracellular to periplasm, no gene assigned.
- R-8-Hydroxywarfarin Glucuronate [extracellular space] <=> R-8-Hydroxywarfarin Glucuronate [periplasm]. R-8-Hydroxywarfarin Glucuronate diffusion extracellular to periplasm, no gene assigned.
- R-8-Hydroxywarfarin Glucuronate [periplasm] + H+ [periplasm] => R-8-Hydroxywarfarin Glucuronate [cytosol] + H+ [cytosol]. Glucuronate transport in via proton symport R-8-Hydroxywarfarin Glucuronate, periplasmatic, no gene assigned.
- R-8-Hydroxywarfarin [cytosol] => R-8-Hydroxywarfarin [periplasm]. beta-glucuronidase reaction product export R-8-Hydroxywarfarin, periplasmatic, no gene assigned.
- R-8-Hydroxywarfarin [extracellular space] <=> R-8-Hydroxywarfarin [periplasm]. R-8-Hydroxywarfarin diffusion extracellular to periplasm, no gene assigned.
- Salicin [extracellular space] <=> Salicin [periplasm]. Salicin diffusion extracellular to periplasm, no gene assigned.
- Phosphoenolpyruvate [cytosol] + Salicin [periplasm] => Pyruvate [cytosol] + Salicin 6-phosphate [cytosol]. salicin transport via PEP:Pyr PTS, periplasmatic, no gene assigned.
- D-glucitol [extracellular space] <=> D-glucitol [periplasm]. D-glucitol diffusion extracellular to periplasm, no gene assigned.
- Phosphoenolpyruvate [cytosol] + D-glucitol [periplasm] => Pyruvate [cytosol] + D-Sorbitol 6-phosphate [cytosol]. D sorbitol transport via PEPPyr PTS, periplasmatic, no gene assigned.
- Sb-611855 (Intermediate Of M3) [cytosol] => Sb-611855 (Intermediate Of M3) [periplasm]. beta-glucuronidase reaction product export Sb-611855 (Intermediate Of M3), periplasmatic, no gene assigned.
- Sb-611855 (Intermediate Of M3) [extracellular space] <=> Sb-611855 (Intermediate Of M3) [periplasm]. Sb-611855 (Intermediate Of M3) diffusion extracellular to periplasm, no gene assigned.
- Sb_Y (Intermediate Of M4) [cytosol] => Sb_Y (Intermediate Of M4) [periplasm]. beta-glucuronidase reaction product export Sb_Y (Intermediate Of M4), periplasmatic, no gene assigned.
- Sb_Y (Intermediate Of M4) [extracellular space] <=> Sb_Y (Intermediate Of M4) [periplasm]. Sb_Y (Intermediate Of M4) diffusion extracellular to periplasm, no gene assigned.
- SCH 488128 [extracellular space] <=> SCH 488128 [periplasm]. SCH 488128 diffusion extracellular to periplasm, no gene assigned.
- H+ [periplasm] + SCH 488128 [periplasm] => H+ [cytosol] + SCH 488128 [cytosol]. Glucuronate transport in via proton symport SCH 488128, periplasmatic, no gene assigned.
- SCH 57871 Glucuronide [extracellular space] <=> SCH 57871 Glucuronide [periplasm]. SCH 57871 Glucuronide diffusion extracellular to periplasm, no gene assigned.
- H+ [periplasm] + SCH 57871 Glucuronide [periplasm] => H+ [cytosol] + SCH 57871 Glucuronide [cytosol]. Glucuronate transport in via proton symport SCH 57871 Glucuronide, periplasmatic, no gene assigned.